iHN637_Glucose (FrekMown/chemocobra): Glycine and Serine Metabolism
Organism: an organism or community that the file does not name
5 reactions and 13 genes.
The model file names no subsystems; reactions are grouped by the subsystem or pathway that their identifiers have in BiGG, VMH, KEGG or MetaCyc, so a group may be only a fragment of its pathway.

- 3-Phospho-D-glycerate + NAD+ -> 3-Phosphohydroxypyruvate + H+ + NADH in the cytosol. Phosphoglycerate dehydrogenase (EC 1.1.1.95), encoded by CLJU_RS16155 or CLJU_RS00470 or CLJU_RS01885 or CLJU_RS05680 or CLJU_RS05700 or CLJU_RS15095.
- 3-Phosphohydroxypyruvate + L-Glutamate -> 2-Oxoglutarate + O-Phospho-L-serine in the cytosol. Phosphoserine transaminase (EC 2.6.1.52), encoded by CLJU_RS00465.
- H2O + O-Phospho-L-serine -> Phosphate + L-Serine in the cytosol. Phosphoserine phosphatase (L-serine) (EC 3.1.3.3), encoded by CLJU_RS04615 or CLJU_RS10625.
- L-Serine + 5,6,7,8-Tetrahydrofolate <-> Glycine + H2O + 5,10-Methylenetetrahydrofolate in the cytosol. Glycine hydroxymethyltransferase, reversible (EC 2.1.2.1), encoded by CLJU_RS05640.
- L-Serine -> Ammonium + Pyruvate in the cytosol. L-serine deaminase (EC 4.3.1.15, 4.3.1.17, 4.3.1.19), encoded by CLJU_RS07395 or (CLJU_RS16390 and CLJU_RS16395).

Genes: CLJU_RS05640, CLJU_RS16155, CLJU_RS00470, CLJU_RS01885, CLJU_RS05680, CLJU_RS05700, CLJU_RS15095, CLJU_RS00465, CLJU_RS04615, CLJU_RS10625, CLJU_RS07395, CLJU_RS16390, CLJU_RS16395